A KEGG organism pathway
Organism: Lysinibacillus sp. BS3 (Prokaryotes > Bacteria > Bacilli > Lysinibacillus)
Derived from the reference map by orthology, which does not show that the pathway is active here.
Only part of this genome's gene assignments is listed here.

Reactions
- 2-Phospho-D-glycerate <=> Phosphoenolpyruvate. 2-Phospho-D-glycerate <=> Phosphoenolpyruvate + H2O (R00658, EC 4.2.1.11). Catalysed by enolase 1/2/3: eno (AAJG31_17905).

Name of this pathway: Methane metabolism - Lysinibacillus sp. BS3
KEGG pathway lyi00680
Class: Metabolism > Energy metabolism

Methane is metabolized principally by methanotrophs and methanogens in the global carbon cycle. Methanotrophs consume methane as the only source of carbon, while methanogens produce methane as a metabolic byproduct. Methylotrophs, which are microorganisms that can obtain energy for growth by oxidizing one-carbon compounds, such as methanol and methane, are situated between methanotrophs and methanogens. Methanogens can obtain energy for growth by converting a limited number of substrates to methane under anaerobic conditions. Three types of methanogenic pathways are known: CO2 to methane, methanol to methane, and acetate to methane. Methanogens use 2-mercaptoethanesulfonate (CoM; coenzyme M) as the terminal methyl carrier in methanogenesis and have four enzymes for CoM biosynthesis. Coenzyme B-Coenzyme M heterodisulfide reductase (Hdr), requiring for the final reaction steps of methanogenic pathway, is divided into two types: cytoplasmic HdrABC in most methanogens and membrane-bound HdrED in Methanosarcina species. In methanotrophs and methyltrophs methane is oxidized to form formaldehyde, which is at the diverging point for further oxidation to CO2 for energy source and assimilation for biosynthesis. There are three pathways that convert formaldehyde to C2 or C3 compounds: serine pathway, ribulose monophosphate pathway, and xylulose monophosphate pathway. The first two pathways are found in prokaryotes and the third is found in yeast. As a special case of methylotrophs, various amines can be used as carbon sources in trimethylamine metabolism.
